One subsystem of Lactobacillus bifermentans DSM 20003 (Tjmoutinho/Lactobacillus), a genome-scale metabolic model of Loigolactobacillus bifermentans DSM 20003: 12 reactions and 11 genes.
The model file names no subsystems; reactions are grouped by the subsystem or pathway that their identifiers have in BiGG, VMH, KEGG or MetaCyc, so a group may be only a fragment of its pathway.

- 2-Oxoglutarate + L-histidinol-phosphate <-> L-Glutamate + imidazole acetol-phosphate in the cytosol. 5-Amino-2-oxopentanoate:2-oxoglutarate aminotransferase (EC 2.6.1.9), encoded by 1423726_._3_._peg_._57.
- L-Glutamate + Formamide -> H2O + N-Formimino-L-glutamate in the cytosol. N-Formimino-L-glutamate formiminohydrolase (EC 3.5.3.8), encoded by 1423726_._3_._peg_._724.
- L-Glutamate + 5-Formiminotetrahydrofolate <-> Tetrahydrofolate + N-Formimino-L-glutamate in the cytosol. 5-Formiminotetrahydrofolate:L-glutamate N-formiminotransferase (EC 2.1.2.5), encoded by 1423726_._3_._peg_._2596.
- ATP + PRPP -> PPi + H+ + Phosphoribosyl-ATP in the cytosol. 1-(5-phospho-D-ribosyl)-ATP:diphosphate phospho-alpha-D-ribosyl-transferase (EC 2.4.2.17), encoded by 1423726_._3_._peg_._49.
- NAD + L-Histidinol <-> NADH + H+ + L-Histidinal in the cytosol. L-Histidinol:NAD+ oxidoreductase (EC 1.1.1.23), encoded by 1423726_._3_._peg_._51 or 1423726_._3_._peg_._51.
- H2O + NAD + L-Histidinal -> NADH + 2 H+ + L-Histidine in the cytosol. L-Histidinal:NAD+ oxidoreductase (EC 1.1.1.23), encoded by 1423726_._3_._peg_._51 or 1423726_._3_._peg_._51.
- H2O + Anserine <-> beta-Alanine + 1-Methylhistidine in the cytosol. beta-Alanyl-N(pai)-methyl-L-histidine hydrolase (EC 3.4.13.20, 3.4.13.5), encoded by 1423726_._3_._peg_._1179.
- H+ + phosphoribosylformiminoaicar-phosphate <-> phosphoribulosylformimino-AICAR-phosphate in the cytosol. N-(5'-Phospho-D-ribosylformimino)-5-amino-1- (5''-phospho-D-ribosyl)-4-imidazolecarboxamide ketol-isomerase (EC 5.3.1.16), encoded by 1423726_._3_._peg_._54.
- L-Glutamine + phosphoribulosylformimino-AICAR-phosphate -> L-Glutamate + 2 H+ + D-erythro-imidazol-glycerol-phosphate + AICAR in the cytosol. Imidazole-glycerol-3-phosphate synthase (EC 2.4.2.-, 4.1.3.-, 4.3.2.10), encoded by 1423726_._3_._peg_._55.
- D-erythro-imidazol-glycerol-phosphate -> H2O + imidazole acetol-phosphate in the cytosol. D-erythro-1-(Imidazol-4-yl)glycerol 3-phosphate hydro-lyase (EC 4.2.1.19), encoded by 1423726_._3_._peg_._52.
- H2O + N-Formyl-L-aspartate <-> L-Aspartate + Formate in the cytosol. N-Formyl-L-aspartate amidohydrolase (EC 3.5.1.15, 3.5.1.8), encoded by 1423726_._3_._peg_._397.
- H+ + 4-Imidazolone-5-propanoate <-> H2O + Urocanate in the cytosol. 4,5-Dihydro-4-oxo-5-imidazolepropanoate hydro-lyase (EC 4.2.1.49), encoded by 1423726_._3_._peg_._2483.

Subsystem: Histidine metabolism